Vitamin B2 metabolism in Salmonella enterica subsp enterica serovar Agona str 73 H 09
Subsystem of AGORA2 Salmonella enterica subsp enterica serovar Agona str 73 H 09, a genome-scale metabolic model of Salmonella enterica subsp enterica serovar Agona str 73 H 09, version 2.01. It holds 15 reactions and 18 genes.

reaction | equation | compartment | EC | gene rule | PMID
DB4PS: 3,4-Dihydroxy-2-butanone-4-phosphate synthase | D-ribulose 5-phosphate(2-) → 3,4-dihydroxy-2-butanone 4-phosphate + Formate + H+ | cytosol | 4.1.99.12 | 1265627.3.4247_6.peg | -
RBFSa: riboflavin synthase | 4-(1-D-Ribitylamino)-5-aminouracil + 3,4-dihydroxy-2-butanone 4-phosphate → 6,7-Dimethyl-8-(1-D-ribityl)lumazine + 2 H2O + phosphate | cytosol | 2.5.1.9 | 1265627.3.908_8.peg | -
RBFSb: riboflavin synthase | 2 6,7-Dimethyl-8-(1-D-ribityl)lumazine → 4-(1-D-Ribitylamino)-5-aminouracil + Riboflavin | cytosol | 2.5.1.9 | 1265627.3.1226_10.peg | -
RBF5PT: CTP:riboflavin 5-phosphotransferase | CTP + Riboflavin ⇌ CDP + FMN + H+ | cytosol | - | WP_000706466.1 | -
ACP1_FMN_: Acid Phosphatase (FMN) | FMN + H2O → phosphate + Riboflavin | cytosol | 3.1.3.2 | WP_000985574.1 or WP_000217910.1 | -
RBFK: Riboflavin Kinase | ATP + Riboflavin → ADP + FMN + H+ | cytosol | 2.7.1.26 | 1265627.3.2864_19_17.peg | -
FMNAT: FMN Adenylyltransferase | ATP + FMN + H+ → FAD + Diphosphate | cytosol | 2.7.7.2 | 1265627.3.2864_19_17.peg | -
DHPPDA2: diaminohydroxyphosphoribosylaminopryrimidine deaminase (25drapp) | 2,5-Diamino-6-(ribosylamino)-4-(3H)-pyrimidinone 5-phosphate + H2O + H+ → 5-Amino-6-(5-phosphoribosylamino)uracil + Ammonium | cytosol | 3.5.4.26 | 1265627.3.909_2_5.peg | -
APRAUR: 5-amino-6-(5-phosphoribosylamino)uracil reductase | 5-Amino-6-(5-phosphoribosylamino)uracil + H+ + NADPH → 5-Amino-6-(5-phosphoribitylamino)uracil + NADP+ | cytosol | 1.1.1.193 | 1265627.3.909_2_5.peg | -
PMDPHT: pyrimidine phosphatase | 5-Amino-6-(5-phosphoribitylamino)uracil + H2O → 4-(1-D-Ribitylamino)-5-aminouracil + phosphate | cytosol | 3.1.3.- | WP_000830109.1 | -
FERO: Ferroxidase | 4 Fe2+ + 4 H+ + O2 → 4 Fe3+ + 2 H2O | cytosol | 1.16.3.1 | SA73_RS13780 | -
GTPCII: GTP cyclohydrolase II | GTP + 3 H2O → 2,5-Diamino-6-hydroxy-4-(5-phosphoribosylamino)-pyrimidine + Formate + 2 H+ + Diphosphate | cytosol | 3.5.4.25 | 1265627.3.2518.peg | -
DHPPDA: diaminohydroxyphosphoribosylaminopyrimidine deaminase | 2,5-Diamino-6-hydroxy-4-(5-phosphoribosylamino)-pyrimidine + H2O + H+ → 5-Amino-6-(5-phosphoribosylamino)uracil + Ammonium | cytosol | 3.5.4.26 | SA73_RS10910 and SA73_RS10910 | -
GTPDPK: GTP diphosphokinase | ATP + GTP → AMP + Guanosine 3-diphosphate 5-triphosphate + H+ | cytosol | 2.7.6.5 | SA73_RS08530 or SA73_RS14190 | -
NTD5_a: 5-Nucleotidase (dTMP) | H2O + NMN → phosphate + N-Ribosylnicotinamide | cytosol | 3.1.3.35, 3.1.3.5, 3.1.3.89 | (SA73_RS10530 or SA73_RS19700 or SA73_RS24575) or SA73_RS20545 | -

Genes: WP_000985574.1, WP_000217910.1, 1265627.3.909_2_5.peg, 1265627.3.4247_6.peg, SA73_RS10910, SA73_RS13780, 1265627.3.2864_19_17.peg, 1265627.3.2518.peg, SA73_RS08530, SA73_RS14190, SA73_RS10530, SA73_RS19700, SA73_RS24575, SA73_RS20545, WP_000830109.1, WP_000706466.1, 1265627.3.908_8.peg, 1265627.3.1226_10.peg